Galactose metabolism in Saccharomyces cerevisiae S288C
Subsystem of The Consensus Genome-Scale Metabolic Model of Yeast (hongzhonglu/digital_cell_course), a genome-scale metabolic model of Saccharomyces cerevisiae S288C. It holds 6 reactions and 3 genes.

1. UTP-glucose-1-phosphate uridylyltransferase (r_1084), EC 2.7.7.9
   D-glucose 1-phosphate + H+ + UTP <=> diphosphate + UDP-D-glucose  (cytoplasm)
   Genes: YHL012W or UGP1 [YKL035W]
   Evidence: PMID 7588797
   Note: MetaNetX ID curated (PR #220)

2. UDPglucose 4-epimerase (r_1070), EC 5.1.3.2, 5.1.3.3
   UDP-D-glucose <=> UDP-D-galactose  (cytoplasm)
   Genes: GAL10 [YBR019C]
   Note: MetaNetX ID curated (PR #220) | KEGG ID curated (PR #220)

3. ATP:D-tagatose 6-phosphotransferase (r_4393), EC 2.7.1.101
   ATP + D-tagatose => ADP + H+ + D-tagatofuranose 6-phosphate  (cytoplasm)
   Note: added after the Biolog update (PR #149); seed:rxn02094;D-tagatose_C Source

4. D-tagatose 6-phosphate 4-epimerase (r_4394)
   D-tagatofuranose 6-phosphate <=> D-fructose 6-phosphate  (cytoplasm)
   Note: added after the Biolog update (PR #149); D-tagatose_C Source

5. a-galactosidase (stachyose) (r_4585), EC 3.2.1.22
   H2O + stachyose => D-galactose + raffinose  (cytoplasm)
   Note: metabolites observed in metabolomics data (PR #156)

6. stachyose synthase (r_4586), EC 2.4.1.-
   sucrose + stachyose => 2 raffinose  (cytoplasm)
   Note: metabolites observed in metabolomics data (PR #156)

Genes: GAL10, YHL012W, UGP1